Pathway: Chlorocyclohexane and chlorobenzene degradation - Bordetella bronchiseptica RB50
KEGG pathway bbr00361
Organism: Bordetella bronchiseptica RB50 (Prokaryotes > Bacteria > Betaproteobacteria > Bordetella)
The steps and any description are KEGG's general ones. This genome's genes are matched to them by orthology.
Class: Metabolism > Xenobiotics biodegradation and metabolism

Reactions:
- 2-Chloromaleylacetate => 2-Maleylacetate. 2-Chloromaleylacetate + NADH <=> 2-Maleylacetate + NAD+ + Cl- (R05355, EC 1.3.1.32). Catalysed by maleylacetate reductase: BB2791.
- 2,5-Dichloro-carboxymethylenebut-2-en-4-olide => 2,5-Dichloro-4-oxohex-2-enedioate. 2,5-Dichloro-carboxymethylenebut-2-en-4-olide + H2O <=> 2,5-Dichloro-4-oxohex-2-enedioate (R06835, EC 3.1.1.45). Catalysed by carboxymethylenebutenolidase: BB1332, BB2702, BB3237.
- 2,5-Dichloro-4-oxohex-2-enedioate => 2-Chloro-3-oxoadipate. 2,5-Dichloro-4-oxohex-2-enedioate + 2 NADH + 2 H+ <=> 2-Chloro-3-oxoadipate + Hydrochloric acid + 2 NAD+ (R06848, EC 1.3.1.32). Catalysed by maleylacetate reductase: BB2791.
- Chloroacetic acid => Glycolate. Chloroacetic acid + H2O <=> Glycolate + Hydrochloric acid (R05287, EC 3.8.1.2). Catalysed by 2-haloacid dehalogenase: BB1847, BB4677.
- cis-2-Chloro-4-carboxymethylenebut-2-en-1,4-olide => 2-Chloromaleylacetate. cis-2-Chloro-4-carboxymethylenebut-2-en-1,4-olide + H2O <=> 2-Chloromaleylacetate (R05511, EC 3.1.1.45). Catalysed by carboxymethylenebutenolidase: BB1332, BB2702, BB3237.
- trans-4-Carboxymethylenebut-2-en-4-olide => 2-Maleylacetate. trans-4-Carboxymethylenebut-2-en-4-olide + H2O <=> 2-Maleylacetate (R06838, EC 3.1.1.45). Catalysed by carboxymethylenebutenolidase: BB1332, BB2702, BB3237.
- cis-4-Carboxymethylenebut-2-en-4-olide => 2-Maleylacetate. cis-4-Carboxymethylenebut-2-en-4-olide + H2O <=> 2-Maleylacetate (R03893, EC 3.1.1.45). Catalysed by carboxymethylenebutenolidase: BB1332, BB2702, BB3237.
- Protoanemonin => cis-Acetylacrylate. Protoanemonin + H2O <=> cis-Acetylacrylate (R05510, EC 3.1.1.45). Catalysed by carboxymethylenebutenolidase: BB1332, BB2702, BB3237.
- 4-Chlorocatechol => 5-Chloro-2-hydroxymuconic semialdehyde. 4-Chlorocatechol + Oxygen <=> 5-Chloro-2-hydroxymuconic semialdehyde (R05406, EC 1.13.11.2). Catalysed by catechol 2,3-dioxygenase: BB4770.
- 2,3,5-Trichlorodienelactone => 2,3,5-Trichloromaleylacetate. 2,3,5-Trichlorodienelactone + H2O <=> 2,3,5-Trichloromaleylacetate (R09136, EC 3.1.1.45). Catalysed by carboxymethylenebutenolidase: BB1332, BB2702, BB3237.
- 2,3,5-Trichloromaleylacetate => 2,4-Dichloro-3-oxoadipate. 2,3,5-Trichloromaleylacetate + 2 NADH + 2 H+ <=> 2,4-Dichloro-3-oxoadipate + 2 NAD+ + Hydrochloric acid (R09137, EC 1.3.1.32). Catalysed by maleylacetate reductase: BB2791.
- 2,3,5-Trichloromaleylacetate => 2,4-Dichloro-3-oxoadipate. 2,3,5-Trichloromaleylacetate + 2 NADPH + 2 H+ <=> 2,4-Dichloro-3-oxoadipate + 2 NADP+ + Hydrochloric acid (R09138, EC 1.3.1.32). Catalysed by maleylacetate reductase: BB2791.
